GCA_014131695.1 (dienerlab/2026_strain_course): genome-scale metabolic model of an organism or community that the file does not name
File GCA_014131695.1.xml.gz in the GitHub repository dienerlab/2026_strain_course.
gapseq version: 2.1.0; Sequence DB version: 1.5 (Bacteria, 2026-05-29)

The model has 1662 reactions, 1387 metabolites and 499 genes. Metabolites by compartment: cytosol 1221, extracellular space 158, periplasm 8.

Subsystems (reactions, genes):
- Reactions with no subsystem: 354, 89
- Exchange and demand reactions: 158, 0
- fatty acid elongation -- saturated: 88, 4
- anteiso-branched-chain fatty acid biosynthesis: 82, 7
- odd iso-branched-chain fatty acid biosynthesis: 82, 7
- even iso-branched-chain fatty acid biosynthesis: 82, 7
- heterolactic fermentation: 81, 22
- (5Z)-dodecenoate biosynthesis II: 80, 5
- glycolysis III (from glucose): 77, 16
- streptorubin B biosynthesis: 77, 4
- mycolate biosynthesis: 77, 5
- palmitate biosynthesis II (type II fatty acid synthase): 76, 6
- stearate biosynthesis II (bacteria and plants): 76, 6
- palmitoleate biosynthesis I (from (5Z)-dodec-5-enoate): 76, 6
- 8-amino-7-oxononanoate biosynthesis I: 75, 4
- gondoate biosynthesis (anaerobic): 75, 4
- oleate biosynthesis IV (anaerobic): 75, 4
- (5Z)-dodecenoate biosynthesis I: 75, 4
- PWY-8279: 75, 6
- BIFIDOSHUNT2: 73, 15
- Bifidobacterium shunt: 72, 15
- cis-vaccenate biosynthesis: 66, 6
- 1,3-propanediol biosynthesis (engineered): 62, 8
- stearate biosynthesis IV: 62, 5
- glycogen degradation I: 58, 10
- 8-amino-7-oxononanoate biosynthesis IV: 58, 2
- MUC-GLYCAN DEG: 53, 32
- glycogen degradation II: 51, 4
- pyrimidine deoxyribonucleotides biosynthesis from CTP: 47, 12
- sucrose degradation III (sucrose invertase): 47, 7
- ethanol degradation II: 46, 10
- glycolysis I (from glucose 6-phosphate): 44, 16
- PWY-8427: 44, 1
- aromatic biogenic amine degradation (bacteria): 43, 2
- glucose and glucose-1-phosphate degradation: 42, 2
- GDP-glucose biosynthesis: 42, 2
- glycolysis II (from fructose 6-phosphate): 40, 15
- pyruvate fermentation to isobutanol (engineered): 39, 14
- trehalose degradation I (low osmolarity): 39, 4
- pyrimidine deoxyribonucleotides de novo biosynthesis I: 38, 11
- glycolysis IV (plant cytosol): 37, 17
- trehalose degradation IV: 37, 0
- trehalose degradation II (cytosolic): 37, 0
- pyrimidine deoxyribonucleotides de novo biosynthesis III: 36, 10
- palmitate biosynthesis I (type I fatty acid synthase): 35, 7
- formaldehyde assimilation II (assimilatory RuMP Cycle): 34, 9
- D-mannose degradation I: 32, 9
- melibiose degradation: 31, 1
- 3-methylbutanol biosynthesis (engineered): 28, 14
- butanol and isobutanol biosynthesis (engineered): 27, 13
- methylglyoxal degradation III: 27, 11
- octane oxidation: 26, 1
- hypotaurine degradation: 25, 1
- limonene degradation IV (anaerobic): 25, 1
- L-isoleucine biosynthesis I (from threonine): 24, 6
- L-valine degradation II: 24, 11
- Calvin-Benson-Bassham cycle: 24, 7
- UTP and CTP dephosphorylation I: 23, 6
- pyrimidine deoxyribonucleotides de novo biosynthesis II: 23, 7
- L-tryptophan degradation V (side chain pathway): 23, 10
- pyruvate fermentation to ethanol I: 22, 13
- acetylene degradation: 22, 12
- ethanolamine utilization: 22, 12
- (S)-propane-1,2-diol degradation: 22, 12
- pyrimidine ribonucleosides salvage I: 22, 1
- L-isoleucine biosynthesis III: 21, 5
- L-valine biosynthesis: 21, 5
- adenosine deoxyribonucleotides de novo biosynthesis II: 21, 5
- guanosine deoxyribonucleotides de novo biosynthesis II: 21, 5
- pyruvate fermentation to ethanol III: 21, 11
- tRNA charging: 21, 21
- pyruvate fermentation to ethanol II: 20, 11
- pyrimidine deoxyribonucleotide phosphorylation: 20, 4
- adenine and adenosine salvage III: 20, 6
- ethanol degradation I: 20, 10
- L-methionine biosynthesis I: 20, 11
- guanosine ribonucleotides de novo biosynthesis: 19, 4
- L-tyrosine degradation V (Stickland reaction): 19, 4
- pentose phosphate pathway (non-oxidative branch) II: 19, 9
- peptidoglycan recycling I: 18, 11
- purine deoxyribonucleosides salvage: 18, 5
- guanine and guanosine salvage: 18, 6
- gluconeogenesis I: 18, 10
- L-phenylalanine degradation VI (Stickland reaction): 18, 4
- phenylethylamine degradation I: 18, 1
- L-tryptophan degradation VI (via tryptamine): 18, 1
- TYR-DEG-4HPAC: 18, 1
- L-isoleucine biosynthesis II: 17, 7
- UTP and CTP de novo biosynthesis: 17, 3
- guanosine deoxyribonucleotides de novo biosynthesis I: 17, 2
- adenosine deoxyribonucleotides de novo biosynthesis: 17, 2
- phosphatidylethanolamine biosynthesis I: 17, 1
- PWY-8017-2: 16, 4
- L-tryptophan degradation IV (via indole-3-lactate): 16, 4
- FOLATE-SYN-GS1: 16, 9
- purine ribonucleosides degradation: 16, 5
- PWY-8440: 16, 7
- L-isoleucine biosynthesis IV: 15, 5
- alpha-tomatine degradation: 15, 37
- ppGpp biosynthesis: 15, 1
- CMP phosphorylation: 15, 2
- adenine and adenosine salvage I: 15, 5
- Entner-Doudoroff pathway III (semi-phosphorylative): 15, 9
- methylaspartate cycle: 15, 3
- reductive TCA cycle I: 15, 3
- TCA cycle I (prokaryotic): 15, 3
- N10-formyl-tetrahydrofolate biosynthesis: 15, 9
- LNT-DEGRADATION: 15, 31
- poly(glycerol phosphate) wall teichoic acid biosynthesis: 14, 8
- PEPTIDOGLYCANSYN-PWY2: 14, 14
- TCA cycle IV (2-oxoglutarate decarboxylase): 14, 2
- partial TCA cycle (obligate autotrophs): 14, 2
- TCA cycle V (2-oxoglutarate synthase): 14, 2
- TCA cycle VII (acetate-producers): 14, 2
- TCA cycle VI (Helicobacter): 14, 2
- sucrose degradation II (sucrose synthase): 14, 4
- D-galactose degradation I (Leloir pathway): 14, 7
- starch biosynthesis: 14, 6
- pentose phosphate pathway (non-oxidative branch): 14, 3
- methylerythritol phosphate pathway I: 14, 8
- methylerythritol phosphate pathway II: 14, 8
- L-tyrosine degradation IV (to 4-methylphenol): 13, 4
- inosine 5'-phosphate degradation: 13, 4
- xanthine and xanthosine salvage: 13, 6
- adenine and adenosine salvage V: 13, 3
- purine deoxyribonucleosides degradation I: 13, 3
- adenosine nucleotides degradation II: 13, 3
- pyrimidine deoxyribonucleosides degradation: 13, 3
- fatty acid biosynthesis initiation I: 13, 6
- UTP and CTP dephosphorylation II: 12, 6
- UDP-N-acetylmuramoyl-pentapeptide biosynthesis II (lysine-containing): 12, 12
- L-tyrosine degradation II: 12, 2
- 4-hydroxyphenylpyruvate biosynthesis: 12, 2
- L-tyrosine degradation I: 12, 2
- L-tyrosine biosynthesis I: 12, 2
- sucrose degradation IV (sucrose phosphorylase): 12, 3
- muropeptide degradation: 12, 2
- L-phenylalanine degradation II (anaerobic): 11, 2
- L-phenylalanine biosynthesis I: 11, 2
- UMP biosynthesis II: 11, 8
- L-leucine biosynthesis: 11, 5
- pentose phosphate pathway (partial): 11, 2
- L-histidine biosynthesis: 11, 12
- guanosine nucleotides degradation III: 11, 3
- salinosporamide A biosynthesis: 11, 3
- fluoroacetate and fluorothreonine biosynthesis: 11, 3
- EXC-STARCH-N27: 10, 10
- reductive glycine pathway of autotrophic CO2 fixation: 10, 5
- L-arginine biosynthesis II (acetyl cycle): 10, 10
- UDP-N-acetylmuramoyl-pentapeptide biosynthesis I (meso-diaminopimelate containing): 10, 12
- L-arginine degradation X (arginine monooxygenase pathway): 10, 2
- pyruvate fermentation to butanol I: 10, 12
- tetrahydrofolate biosynthesis: 10, 7
- glycogen biosynthesis I (from ADP-D-Glucose): 10, 5
- glycogen biosynthesis III (from alpha-maltose 1-phosphate): 10, 5
- di-trans,poly-cis-undecaprenyl phosphate biosynthesis: 10, 2
- NAD de novo biosynthesis I (from aspartate): 9, 5
- adenine salvage: 9, 3
- purine nucleobases degradation II (anaerobic): 9, 6
- L-arginine biosynthesis I (via L-ornithine): 9, 10
- indole-3-acetate biosynthesis VI (bacteria): 9, 2
- UDP-N-acetyl-D-glucosamine biosynthesis I: 9, 5
- formaldehyde assimilation I (serine pathway): 9, 6
- L-lysine biosynthesis V: 9, 6
- pyrimidine deoxyribonucleosides salvage: 9, 2
- pyruvate decarboxylation to acetyl CoA: 8, 2
- chitin degradation II (Vibrio): 8, 3
- chitin degradation III (Serratia): 8, 3
- peptidoglycan recycling II: 8, 3
- S-adenosyl-L-methionine salvage I: 8, 3
- PWY-6151-GS: 8, 3
- L-threonine degradation I: 8, 4
- ammonia assimilation cycle III: 8, 6
- L-arginine biosynthesis III (via N-acetyl-L-citrulline): 8, 9
- indole-3-acetate biosynthesis III (bacteria): 8, 1
- indole-3-acetate biosynthesis IV (bacteria): 8, 1
- acrylonitrile degradation I: 8, 1
- L-glutamate degradation II: 8, 3
- TCA cycle VIII (Chlamydia): 8, 3
- L-lysine biosynthesis I: 8, 9
- L-lysine biosynthesis II: 8, 9
- L-lysine biosynthesis III: 8, 7
- L-lysine biosynthesis VI: 8, 9
- UMP biosynthesis I: 8, 7
- UMP biosynthesis III: 8, 9
- UDP-N-acetylmuramoyl-pentapeptide biosynthesis III (meso-diaminopimelate containing): 8, 8
- glucosylglycerol biosynthesis: 8, 4
- folate transformations I: 8, 4
- reductive TCA cycle II: 8, 2
- pyrimidine ribonucleosides degradation: 8, 3
- pyruvate fermentation to (R)-acetoin I: 7, 1
- pyruvate fermentation to (R)-acetoin II: 7, 1
- pyruvate fermentation to (S)-acetoin: 7, 1
- guanine and guanosine salvage II: 7, 3
- glycine cleavage: 7, 1
- 2-oxoisovalerate decarboxylation to isobutanoyl-CoA: 7, 1
- 2-oxoglutarate decarboxylation to succinyl-CoA: 7, 1
- (S)-lactate fermentation to propanoate, acetate and hydrogen: 7, 7
- L-asparagine biosynthesis III (tRNA-dependent): 7, 4
- UDP-alpha-D-glucose biosynthesis I: 7, 3
- L-aspartate degradation I: 7, 2
- L-aspartate biosynthesis: 7, 2
- sulfolactate degradation III: 7, 2
- (R)-cysteate degradation: 7, 2
- THRBIOSYN-GS: 7, 6
- photorespiration II: 7, 5
- GDP-mannose biosynthesis: 7, 5
- 1,5-anhydrofructose degradation: 7, 4
- L-cysteine degradation II: 7, 9
- S-(6-hydroxy-4-methylhexan-4-yl)-L-cysteinylglycine degradation: 7, 9
- folate polyglutamylation: 7, 4
- dTDP-L-rhamnose biosynthesis: 7, 4
- glyoxylate cycle: 7, 1
- (aminomethyl)phosphonate degradation: 6, 3
- glyphosate degradation III: 6, 3
- tetrapyrrole biosynthesis I (from glutamate): 6, 6
- NAD biosynthesis from 2-amino-3-carboxymuconate semialdehyde: 6, 3
- NAD de novo biosynthesis IV (anaerobic): 6, 4
- NAD de novo biosynthesis III: 6, 4
- NAD salvage pathway I (PNC VI cycle): 6, 3
- 2'-deoxy-alpha-D-ribose 1-phosphate degradation: 6, 5
- L-isoleucine biosynthesis V: 6, 1
- L-alanine degradation I: 6, 8
- ansatrienin biosynthesis: 6, 8
- PWY-8072: 6, 8
- L-lysine degradation V: 6, 11
- L-ornithine degradation II (Stickland reaction): 6, 9
- vancomycin resistance II: 6, 8
- coenzyme B biosynthesis: 6, 1
- ethylene glycol biosynthesis (engineered): 6, 13
- L-cysteine biosynthesis III (from L-homocysteine): 6, 9
- IMPSYN-HIGH-HCO3: 6, 4
- inosine-5'-phosphate biosynthesis I: 6, 4
- lactose degradation III: 6, 28
- adenosine ribonucleotides de novo biosynthesis: 5, 3
- urea cycle: 5, 6
- L-glutamate biosynthesis I: 5, 5
- ammonia assimilation cycle II: 5, 5
- glutaminyl-tRNAgln biosynthesis via transamidation: 5, 3
- erythro-tetrahydrobiopterin biosynthesis I: 5, 1
- 6-hydroxymethyl-dihydropterin diphosphate biosynthesis I: 5, 1
- preQ0 biosynthesis: 5, 1
- threo-tetrahydrobiopterin biosynthesis: 5, 1
- 6-hydroxymethyl-dihydropterin diphosphate biosynthesis IV (Plasmodium): 5, 1
- tetrahydromonapterin biosynthesis: 5, 1
- ARGSYN-SUCC-PWY: 5, 6
- L-arginine biosynthesis IV (archaebacteria): 5, 6
- staphyloferrin A biosynthesis: 5, 8
- staphylopine biosynthesis: 5, 8
- PWY-8140: 5, 8
- L-methionine degradation II: 5, 9
- erythritol biosynthesis I: 5, 11
- chitin derivatives degradation: 5, 3
- L-cysteine biosynthesis I: 5, 4
- streptomycin biosynthesis: 5, 2
- CDP-6-deoxy-D-gulose biosynthesis: 5, 2
- sedoheptulose bisphosphate bypass: 5, 6
- pyrimidine ribonucleosides salvage II: 5, 2
- L-threonine degradation III (to methylglyoxal): 5, 2
- inulin degradation: 5, 2
- peptidoglycan maturation (meso-diaminopimelate containing): 5, 7
- 6-gingerol analog biosynthesis (engineered): 5, 1
- methyl ketone biosynthesis (engineered): 5, 1
- propanoyl-CoA degradation II: 5, 1
- crotonyl-CoA/ethylmalonyl-CoA/hydroxybutyryl-CoA cycle (engineered): 5, 1
- poly(ribitol phosphate) wall teichoic acid biosynthesis I (B. subtilis): 4, 6
- poly(ribitol phosphate) wall teichoic acid biosynthesis II (S. aureus): 4, 6
- poly(3-O-beta-D-glucopyranosyl-N-acetylgalactosamine 1-phosphate) wall teichoic acid biosynthesis: 4, 6
- 3-hydroxypropanoate cycle: 4, 4
- glyoxylate assimilation: 4, 4
- NAD salvage pathway II (PNC IV cycle): 4, 2
- S-adenosyl-L-methionine cycle II: 4, 2
- spermidine biosynthesis I: 4, 2
- adenine and adenosine salvage II: 4, 2
- autoinducer AI-2 biosynthesis I: 4, 1
- autoinducer AI-2 biosynthesis II (Vibrio): 4, 1
- S-methyl-5'-thioadenosine degradation I: 4, 1
- 5'-deoxyadenosine degradation II: 4, 1
- S-methyl-5'-thioadenosine degradation IV: 4, 1
- glycine betaine degradation I: 4, 2
- glycine betaine degradation III: 4, 2
- 2-aminoethylphosphonate degradation I: 4, 3
- L-threonine degradation IV: 4, 1
- L-aspartate degradation II (aerobic): 4, 2
- L-aspartate degradation III (anaerobic): 4, 2
- L-asparagine degradation I: 4, 1
- L-glutamine degradation I: 4, 1
- L-ornithine biosynthesis I: 4, 5
- mycolyl-arabinogalactan-peptidoglycan complex biosynthesis: 4, 4
- L-homoserine biosynthesis: 4, 4
- L-homocysteine biosynthesis: 4, 5
- dimethyl sulfide biosynthesis from methionine: 4, 9
- N-acetylglucosamine degradation I: 4, 3
- sucrose biosynthesis III: 4, 1
- formaldehyde oxidation I: 4, 1
- L-leucine degradation I: 4, 2
- L-leucine degradation IV (Stickland reaction): 4, 3
- bisabolene biosynthesis (engineered): 4, 1
- tetrahydrofolate biosynthesis II: 4, 2
- chorismate biosynthesis from 3-dehydroquinate: 4, 3
- FUCDEGRA-NP: 4, 1
- ethylene glycol degradation: 4, 1
- L-lactaldehyde degradation (anaerobic): 4, 1
- pyridoxal 5'-phosphate biosynthesis I: 4, 4
- quinate degradation II: 4, 1
- thiamine salvage IV (yeast): 4, 3
- beta-D-glucuronide and D-glucuronate degradation: 4, 1
- BAI-PWY: 4, 7
- tetrapyrrole biosynthesis II (from glycine): 3, 3
- oleandomycin activation/inactivation: 3, 16
- ATP biosynthesis: 3, 5
- flavin biosynthesis I (bacteria and plants): 3, 2
- aminopropylcadaverine biosynthesis: 3, 2
- pyruvate fermentation to acetate II: 3, 2
- reductive monocarboxylic acid cycle: 3, 4
- 2-deoxy-D-ribose degradation I: 3, 3
- tetracenomycin C biosynthesis: 3, 1
- curacin A biosynthesis: 3, 1
- cis-genanyl-CoA degradation: 3, 0
- PWY-8328: 3, 0
- acetate conversion to acetyl-CoA: 3, 0
- L-proline biosynthesis I: 3, 2
- L-alanine degradation II (to D-lactate): 3, 3
- L-glutamine biosynthesis I: 3, 1
- type I lipoteichoic acid biosynthesis (S. aureus): 3, 3
- UDP-alpha-D-galactose biosynthesis: 3, 3
- purine nucleobases degradation I (anaerobic): 3, 3
- lactate fermentation to acetate, CO2 and hydrogen (Desulfovibrionales): 3, 3
- L-lysine degradation X: 3, 1
- L-lysine degradation I: 3, 1
- dipicolinate biosynthesis: 3, 4
- S-methyl-5-thio-alpha-D-ribose 1-phosphate degradation II: 3, 4
- S-methyl-5-thio-alpha-D-ribose 1-phosphate degradation III: 3, 4
- PWY-8086-GS: 3, 2
- D-xylose degradation IV: 3, 3
- D-sorbitol degradation I: 3, 0
- sucrose degradation VII (sucrose 3-dehydrogenase): 3, 0
- sucrose degradation I (sucrose phosphotransferase): 3, 0
- CMP-legionaminate biosynthesis I: 3, 3
- beta-(1,4)-mannan degradation: 3, 4
- beta-1,4-D-mannosyl-N-acetyl-D-glucosamine degradation: 3, 4
- PWY3O-1743: 3, 3
- reductive acetyl coenzyme A pathway I (homoacetogenic bacteria): 3, 2
- LWP-GS: 3, 2
- formate assimilation into 5,10-methylenetetrahydrofolate: 3, 2
- uracil degradation I (reductive): 3, 1
- thymine degradation: 3, 1
- 5-aminoimidazole ribonucleotide biosynthesis I: 3, 4
- 5-aminoimidazole ribonucleotide biosynthesis II: 3, 4
- L-tryptophan biosynthesis: 3, 4
- pyrimidine ribonucleosides salvage III: 3, 2
- L-alanine biosynthesis I: 3, 1
- L-isoleucine degradation I: 3, 1
- L-valine degradation III (oxidative Stickland reaction): 3, 1
- PWY-8184: 3, 1
- L-leucine degradation V (oxidative Stickland reaction): 3, 1
- L-valine degradation I: 3, 1
- mono-trans, poly-cis decaprenyl phosphate biosynthesis: 3, 1
- pyruvate fermentation to butanol II (engineered): 3, 3
- L-threonine biosynthesis: 3, 2
- D-fructuronate degradation: 3, 2
- trehalose biosynthesis IV: 3, 2
- pyruvate fermentation to butanoate: 3, 2
- L-arginine degradation IX (arginine:pyruvate transaminase pathway): 3, 1
- N-acetyl-D-galactosamine degradation: 3, 6
- D-galactosamine and N-acetyl-D-galactosamine degradation: 3, 6
- thiamine diphosphate biosynthesis III (Staphylococcus): 3, 2
- dTDP-N-acetylthomosamine biosynthesis: 3, 4
- 2,5-xylenol and 3,5-xylenol degradation: 3, 3
- phosphopantothenate biosynthesis I: 3, 1
- siroheme biosynthesis: 3, 1
- factor 430 biosynthesis: 3, 1
- cob(II)yrinate a,c-diamide biosynthesis II (late cobalt incorporation): 3, 1
- cob(II)yrinate a,c-diamide biosynthesis I (early cobalt insertion): 3, 1
- lactose and galactose degradation I: 3, 35
- coenzyme A biosynthesis I (prokaryotic): 3, 1
- thiazole component of thiamine diphosphate biosynthesis II: 3, 4
- thiazole component of thiamine diphosphate biosynthesis I: 3, 4
- THIAZOLE-SYN-GS1: 3, 4
- thioredoxin pathway: 3, 2
- biotin-carboxyl carrier protein assembly: 3, 3
- mupirocin biosynthesis: 3, 2
- PPI-HYD: 2, 1
- glycolate and glyoxylate degradation I: 2, 2
- long chain fatty acid ester synthesis (engineered): 2, 1
- pyruvate fermentation to acetoin III: 2, 1
- NA-F0F1ATPSYN: 2, 5
- PI-ABC-TRANS: 2, 7
- molybdenum cofactor biosynthesis: 2, 5
- arsenate detoxification I: 2, 7
- L-glutamine degradation II: 2, 4
- polyphosphate metabolism: 2, 1
- NAD biosynthesis III (from nicotinamide): 2, 1
- NAD salvage pathway IV (from nicotinamide riboside): 2, 1
- flavin biosynthesis IV (mammalian): 2, 1
- L-methionine degradation I (to L-homocysteine): 2, 1
- S-adenosyl-L-methionine biosynthesis: 2, 1
- spermine biosynthesis: 2, 2
- spermidine biosynthesis III: 2, 2
- SO4ASSIM-PWY2: 2, 1
- L-serine degradation: 2, 1
- 2-hydroxypenta-2,4-dienoate degradation: 2, 1
- triethylamine degradation: 2, 1
- sulfoacetaldehyde degradation IV: 2, 1
- L-glutamate biosynthesis II: 2, 4
- L-glutamate degradation X: 2, 4
- PWY-8189: 2, 1
- L-arabinose degradation III: 2, 3
- D-xylose degradation V: 2, 3
- teichuronic acid biosynthesis (B. subtilis 168): 2, 4
- L-lysine fermentation to acetate and butanoate: 2, 2
- gallate degradation III (anaerobic): 2, 2
- glycine degradation (Stickland reaction): 2, 2
- acetate and ATP formation from acetyl-CoA I: 2, 2
- ectoine biosynthesis: 2, 3
- spermidine biosynthesis II: 2, 3
- PWY-6559-2: 2, 3
- norspermidine biosynthesis: 2, 3
- grixazone biosynthesis: 2, 3
- L-methionine biosynthesis IV: 2, 3
- platensimycin biosynthesis: 2, 3
- cremeomycin biosynthesis: 2, 3
- L-asparagine biosynthesis I: 2, 4
- putrescine biosynthesis I: 2, 2
- L-arginine degradation III (arginine decarboxylase/agmatinase pathway): 2, 2
- pyruvate fermentation to lactate: 2, 1
- vancomycin resistance I: 2, 2
- glycine biosynthesis IV: 2, 0
- CDP-diacylglycerol biosynthesis I: 2, 1
- CDP-diacylglycerol biosynthesis III: 2, 1
- CDP-diacylglycerol biosynthesis II: 2, 1
- PWY3: 2, 2
- putrescine degradation I: 2, 1
- putrescine degradation IV: 2, 1
- putrescine degradation V: 2, 1
- glycine biosynthesis I: 2, 1
- PRPP biosynthesis: 2, 1
- RIB5PISOM-RXN-PWY: 2, 0
- GAPDHSYNEC-RXN-PWY: 2, 1
- mevalonate pathway II (archaea): 2, 0
- isoprene biosynthesis II (engineered): 2, 0
- mevalonate pathway I: 2, 0
- formaldehyde oxidation VII (THF pathway): 2, 1
- D-galacturonate degradation I: 2, 1
- 4-deoxy-L-threo-hex-4-enopyranuronate degradation: 2, 1
- alginate degradation: 2, 1
- 3,6-anhydro-alpha-L-galactopyranose degradation: 2, 1
- trehalose degradation VI (periplasmic): 2, 1
- trans, trans-farnesyl diphosphate biosynthesis: 2, 1
- L-tyrosine biosynthesis II: 2, 2
- L-phenylalanine biosynthesis II: 2, 2
- L-tyrosine biosynthesis III: 2, 2
- 3-dehydroquinate biosynthesis I: 2, 3
- Entner-Doudoroff shunt: 2, 2
- fructose degradation: 2, 5
- N-acetylneuraminate and N-acetylmannosamine degradation I: 2, 1
- dTDP-D-forosamine biosynthesis: 2, 2
- dTDP-D-desosamine biosynthesis: 2, 2
- dTDP-3-acetamido-alpha-D-fucose biosynthesis: 2, 2
- dTDP-D-olivose, dTDP-D-oliose and dTDP-D-mycarose biosynthesis: 2, 2
- dTDP-L-olivose biosynthesis: 2, 2
- dTDP-L-mycarose biosynthesis: 2, 2
- dTDP-L-megosamine biosynthesis: 2, 2
- dTDP-4-O-demethyl-beta-L-noviose biosynthesis: 2, 2
- dTDP-D-beta-fucofuranose biosynthesis: 2, 2
- dTDP-N-acetylviosamine biosynthesis: 2, 2
- dTDP-3-acetamido-3,6-dideoxy-alpha-D-glucose biosynthesis: 2, 2
- dTDP-6-deoxy-alpha-D-allose biosynthesis: 2, 2
- dTDP-alpha-D-mycaminose biosynthesis: 2, 2
- dTDP-beta-L-4-epi-vancosamine biosynthesis: 2, 2
- dTDP-beta-L-digitoxose biosynthesis: 2, 2
- dTDP-D-ravidosamine and dTDP-4-acetyl-D-ravidosamine biosynthesis: 2, 2
- dTDP-L-daunosamine biosynthesis: 2, 2
- dTDP-sibirosamine biosynthesis: 2, 2
- glycerol degradation III: 2, 2
- 1,2-propanediol biosynthesis from lactate (engineered): 2, 8
- m-cresol degradation: 2, 2
- 1,3-dimethylbenzene degradation to 3-methylbenzoate: 2, 2
- 1,4-dimethylbenzene degradation to 4-methylbenzoate: 2, 2
- 3-chlorotoluene degradation II: 2, 2
- toluene degradation to benzoate: 2, 2
- glucose degradation (oxidative): 2, 1
- nicotinate degradation III: 2, 2
- thiamine diphosphate biosynthesis II (Bacillus): 2, 1
- thiamine diphosphate biosynthesis I (E. coli): 2, 1
- L-serine biosynthesis I: 2, 1
- conversion of succinate to propanoate: 2, 1
- candicidin biosynthesis: 2, 2
- galactolipid biosynthesis II: 2, 2
- alpha-diglucosyldiacylglycerol biosynthesis: 2, 2
- polymyxin resistance: 2, 1
- 4-amino-2-methyl-5-diphosphomethylpyrimidine biosynthesis: 2, 1
- 2-O-alpha-mannosyl-D-glycerate degradation: 2, 4
- bile acid 7alpha-dehydroxylation: 2, 6
- NADH repair (prokaryotes): 2, 1
- NADPH repair (prokaryotes): 2, 1
- molybdopterin biosynthesis: 2, 2
- [2Fe-2S] iron-sulfur cluster biosynthesis: 2, 2
- tRNA-uridine 2-thiolation and selenation (bacteria): 2, 2
- bis(guanylyl molybdopterin) cofactor sulfurylation: 2, 2
- cytidylyl molybdenum cofactor sulfurylation: 2, 2
- L-alanine biosynthesis III: 2, 2
- bile acid 7beta-dehydroxylation: 2, 7
- dipyrromethane cofactor biosynthesis: 1, 1
- arsenate detoxification III (mycothiol): 1, 5
- arsenate detoxification II: 1, 5
- roxarsone degradation I: 1, 5
- PWY-8421: 1, 5
- PWY-8422: 1, 5
- PWY-8423: 1, 5
- PWY2B4Q-9: 1, 5
- cyanate degradation: 1, 1
- H2CO3-ANHYDRASE: 1, 1
- CO2 fixation into oxaloacetate (anaplerotic): 1, 1
- guadinomine B biosynthesis: 1, 2
- L-glutamate degradation I: 1, 1
- L-glutamate degradation V (via hydroxyglutarate): 1, 1
- 4-aminobutanoate degradation V: 1, 1
- ethene biosynthesis IV (engineered): 1, 1
- L-glutamate degradation XI (reductive Stickland reaction): 1, 1
- L-glutamate biosynthesis III: 1, 4
- L-alanine biosynthesis II: 1, 0
- trans-4-hydroxy-L-proline degradation II: 1, 1
- D-galacturonate degradation II: 1, 1
- D-galactarate degradation II: 1, 1
- D-glucarate degradation II: 1, 1
- D-glucuronate degradation II: 1, 1
- L-lyxonate degradation: 1, 1
- oxalate degradation IV: 1, 3
- UDP-alpha-D-glucuronate biosynthesis (from UDP-glucose): 1, 1
- glycine biosynthesis III: 1, 6
- L-alanine degradation IV: 1, 1
- UDP-N-acetyl-D-galactosamine biosynthesis I: 1, 3
- desferrioxamine E biosynthesis: 1, 0
- desferrioxamine B biosynthesis: 1, 0
- bisucaberin biosynthesis: 1, 0
- PWY0-1601: 1, 0
- L-asparagine biosynthesis II: 1, 4
- PWY-8402: 1, 1
- PWY-8419: 1, 1
- 5,6-dimethylbenzimidazole biosynthesis I (aerobic): 1, 1
- roseoflavin biosynthesis: 1, 1
- L-arginine degradation IV (arginine decarboxylase/agmatine deiminase pathway): 1, 1
- putrescine biosynthesis II: 1, 1
- arginine dependent acid resistance: 1, 1
- INDOLE-SALVAGE-PWY: 1, 1
- L-homophenylalanine biosynthesis: 1, 2
- PWY-8274: 1, 2
- jadomycin biosynthesis: 1, 2
- glycerol degradation I: 1, 1
- L-cysteine degradation III: 1, 2
- pyrimidine nucleobases salvage I: 1, 1
- cytidine-5'-diphosphate-glycerol biosynthesis: 1, 10
- CMP-2-keto-3-deoxy-D-glycero-D-galacto-nononate biosynthesis: 1, 0
- ARGDEGRAD-PWY2: 1, 1
- L-citrulline degradation: 1, 1
- PWY-8187: 1, 1
- aminopropanol phosphate biosynthesis II: 1, 1
- L-threonine degradation II: 1, 1
- UDP-beta-L-arabinose biosynthesis I (from UDP-alpha-D-xylose): 1, 2
- myo-inositol degradation I: 1, 1
- tetrahydrofolate salvage from 5,10-methenyltetrahydrofolate: 1, 1
- geranyl diphosphate biosynthesis: 1, 1
- pyrimidine deoxyribonucleotides dephosphorylation: 1, 1
- taurine biosynthesis I: 1, 1
- L-glutamate degradation IX (via 4-aminobutanoate): 1, 1
- 4-aminobenzoate biosynthesis: 1, 1
- chloramphenicol biosynthesis: 1, 1
- shikimate degradation II: 1, 1
- L-arginine degradation VIII (arginine oxidase pathway): 1, 0
- L-arginine degradation XI: 1, 0
- NAD phosphorylation and dephosphorylation: 1, 1
- diethylphosphate degradation: 1, 1
- phosphate acquisition: 1, 1
- D-xylose degradation VI: 1, 2
- L-arabinose degradation V: 1, 2
- phenylmercury acetate degradation: 1, 1
- D-galactonate degradation: 1, 2
- L-cysteine biosynthesis VII (from S-sulfo-L-cysteine): 1, 2
- galactitol degradation: 1, 4
- 4-nitrotoluene degradation I: 1, 1
- p-cymene degradation to p-cumate: 1, 1
- (-)-dehydrodiconiferyl alcohol degradation: 1, 1
- 2-aminoethylphosphonate degradation II: 1, 1
- 2-aminoethylphosphonate biosynthesis: 1, 1
- L-arginine degradation II (AST pathway): 1, 1
- 2-methylcitrate cycle II: 1, 1
- 2-methylcitrate cycle I: 1, 1
- lactose degradation II: 1, 28
- 1,2-dichloroethane degradation: 1, 1
- benzoyl-CoA degradation III (anaerobic): 1, 1
- toluene degradation to benzoyl-CoA (anaerobic): 1, 2
- sulfoacetaldehyde degradation I: 1, 1
- sulfolactate degradation II: 1, 1
- toxoflavin biosynthesis: 1, 1
- bryostatin biosynthesis: 1, 1
- pederin biosynthesis: 1, 1
- PWY-8438: 1, 1
- mycobactin biosynthesis: 1, 1
- L-glutamate biosynthesis V: 1, 1
- biotin biosynthesis from 8-amino-7-oxononanoate II: 1, 1
- biotin biosynthesis from 8-amino-7-oxononanoate III: 1, 1
- biotin biosynthesis from 8-amino-7-oxononanoate I: 1, 1
- incomplete reductive TCA cycle: 1, 1
- pyruvate fermentation to acetone: 1, 1
- pyruvate fermentation to hexanol (engineered): 1, 1
- isopropanol biosynthesis (engineered): 1, 1
- PWY-8275: 1, 1
- PYR-ACCOA-FROX: 1, 1
- type IV lipoteichoic acid biosynthesis (S. pneumoniae): 1, 2
- L-selenocysteine biosynthesis I (bacteria): 1, 1
- queuosine biosynthesis: 1, 1
- queuosine biosynthesis II (queuine salvage): 1, 1
- queuosine biosynthesis III (queuosine salvage): 1, 1
- acyl-[acyl-carrier protein] thioesterase pathway: 1, 2
- palmitoleate biosynthesis II (plants and bacteria): 1, 2
- bacterial bioluminescence: 1, 2
- mycobacterial sulfolipid biosynthesis: 1, 2
- D-galactarate degradation I: 1, 1
- D-glucarate degradation I: 1, 1
- 2-deoxy-D-ribose degradation II: 1, 1
- creatinine degradation III: 1, 1
- malonate degradation I (biotin-independent): 1, 0
- glycine betaine biosynthesis II (Gram-positive bacteria): 1, 1
- taurine biosynthesis II: 1, 1
- phenazine-1-carboxylate biosynthesis: 1, 1
- diazepinomicin biosynthesis: 1, 1
- L-ascorbate biosynthesis VI (engineered pathway): 1, 2
- dimethylsulfoniopropanoate biosynthesis III (algae and phytoplankton): 1, 1
- ethylene biosynthesis III (microbes): 1, 1
- hydrogen production I: 1, 1
- choline degradation III: 1, 2
- 5,6-dimethylbenzimidazole biosynthesis II (anaerobic): 1, 1
- PWY-8095: 1, 1
- PWY-8096: 1, 1
- PWY-8097: 1, 1
- PWY-8431: 1, 0
- D-serine degradation: 1, 0
- L-tryptophan degradation II (via pyruvate): 1, 0
- NADP-RED-FD-NADH: 1, 1
- NA-TRANSLOCATING-RNF: 1, 4
- (1,4)-beta-D-xylan degradation: 1, 26
- dissimilatory sulfate reduction I (to hydrogen sufide)): 1, 2
- sulfur oxidation IV (intracellular sulfur): 1, 2
- SKATOLE-PWY-GS: 1, 2

Biomass reaction Bacterial Gram-positive biomass reaction: 36.5027 H2O + 0.00443444 TPP + 41.3099 ATP + 0.00443444 NADP + 0.302882 L-Glutamate + 0.302882 L-Glutamine + 0.00443444 NAD + 0.0434227 UTP + 0.00443444 FAD + 0.131708 L-Methionine + 0.00443444 S-Adenosyl-L-methionine + 0.00443444 CoA + 0.25153 L-Serine + 0.310489 L-Alanine + 0.065235 GTP + 0.172124 L-Aspartate + 0.475006 Glycine + 0.37563 L-Lysine + 0.172124 L-Asparagine + 0.00443444 Riboflavin + 0.224427 L-Arginine + 0.0401912 CTP + 0.063239 L-Tryptophan + 0.204457 L-Phenylalanine + 0.128855 L-Tyrosine + 0.216819 L-Threonine + 0.0660919 L-Cysteine + 0.00443444 Tetrahydrofolate + 0.00443444 10-Formyltetrahydrofolate + 0.00443444 5-Methyltetrahydrofolate + 0.403208 L-Leucine + 0.0142772 dATP + 0.00443444 Putrescine + 0.0950963 L-Histidine + 0.357086 L-Valine + 0.0277901 dGTP + 0.00443444 Spermidine + 0.0142772 TTP + 0.313818 L-Isoleucine + 0.0277901 dCTP + 0.00189232 Bactoprenyl diphosphate + 0.00443444 Heme + 0.00729445 Mn2+ + 0.00729445 Zn2+ + 0.00729445 Sulfate + 0.186864 L-Proline + 0.00729445 Co2+ + 0.00729445 fe3 + 0.00443444 ACP + 0.00729445 Ca2+ + 0.00729445 Cu2+ + 0.00729445 Fe2+ + 0.00729445 K+ + 0.00443444 GSH + 0.00729445 Cl- + 0.00443444 Menaquinone 8 + 0.00729445 Mg + 0.00868943 phosphatidylethanolamine dioctadecanoyl + 0.00189232 glycerol teichoic acid (n=45), linked, unsubstituted + 0.00189232 glycerol teichoic acid (n=45), linked, glucose substituted + 0.00189232 glycerol teichoic acid (n=45), linked, D-ala substituted + 0.00868943 Diisoheptadecanoylphosphatidylethanolamine + 0.00868943 Dianteisoheptadecanoylphosphatidylethanolamine + 0.00189232 Stearoyllipoteichoic acid (n=24), linked, unsubstituted + 0.00189232 Isoheptadecanoyllipoteichoic acid (n=24), linked, unsubstituted + 0.00189232 Anteisoheptadecanoyllipoteichoic acid (n=24), linked, unsubstituted + 0.00443444 Pyridoxal phosphate + 0.00443444 2-Demethylmenaquinone 8 + 0.00443444 Calomide + 0.00443444 Siroheme + 0.00868943 Phosphatidylglycerol dioctadecanoyl + 0.00868943 Stearoylcardiolipin (B. subtilis) + 0.00868943 Diisoheptadecanoylphosphatidylglycerol + 0.00868943 Isoheptadecanoylcardiolipin (B. subtilis) + 0.00868943 Dianteisoheptadecanoylphosphatidylglycerol + 0.00868943 Anteisoheptadecanoylcardiolipin (B. subtilis) + 0.00189232 tcam + 0.00189232 Peptidoglycan polymer (n subunits) + 0.00189232 Stearoyllipoteichoic acid (n=24), linked, glucose substituted + 0.00189232 Isoheptadecanoyllipoteichoic acid (n=24), linked, glucose substituted + 0.00189232 Anteisoheptadecanoyllipoteichoic acid (n=24), linked, glucose substituted + 0.00189232 Stearoyllipoteichoic acid (n=24), linked, N-acetyl-D-glucosamine + 0.00189232 Isoheptadecanoyllipoteichoic acid (n=24), linked, N-acetyl-D-glucosamine + 0.00189232 Anteisoheptadecanoyllipoteichoic acid (n=24), linked, N-acetyl-D-glucosamine + 0.00189232 Stearoyllipoteichoic acid (n=24), linked, D-alanine substituted + 0.00189232 Isoheptadecanoyllipoteichoic acid (n=24), linked, D-alanine substituted + 0.00189232 Anteisoheptadecanoyllipoteichoic acid (n=24), linked, D-alanine substituted => 0.285899 PPi + 41.2497 Phosphate + 41.257 H+ + 41.257 ADP + 0.00756929 Peptidoglycan polymer (n-1 subunits) + 0.00443444 apo-ACP + 0.00443444 Dimethylbenzimidazole + 0.00443444 Cobinamide + Biomass